# Microbial metabolism in diverse environments - Elaeis guineensis (African oil palm) (part 1 of 2)
KEGG pathway egu01120
Organism: Elaeis guineensis (African oil palm) (Eukaryotes > Plants > Monocots > Palm family)
Projected from a reference pathway through KEGG orthologs, so not all of it need apply to this organism.
Class: Pathway map

[Reductive pentose phosphate cycle (Calvin cycle) (module M00165, complete in this genome)]
1. CO2 + D-Ribulose 1,5-bisphosphate <=> 3-Phospho-D-glycerate. D-Ribulose 1,5-bisphosphate + CO2 + H2O <=> 2 3-Phospho-D-glycerate (R00024, EC 4.1.1.39). Catalysed by ribulose-bisphosphate carboxylase large chain: rbcL (12079473); ribulose-bisphosphate carboxylase small chain: 105039639, 105041203, 105048437.
2. 3-Phospho-D-glycerate <=> 3-Phospho-D-glyceroyl phosphate. ATP + 3-Phospho-D-glycerate <=> ADP + 3-Phospho-D-glyceroyl phosphate (R01512, EC 2.7.2.3). Catalysed by phosphoglycerate kinase: 105033802, 105046543, 105056157, 105056168, 105059872.
3. 3-Phospho-D-glyceroyl phosphate <=> D-Glyceraldehyde 3-phosphate. D-Glyceraldehyde 3-phosphate + Orthophosphate + NAD+ <=> 3-Phospho-D-glyceroyl phosphate + NADH + H+ (R01061, EC 1.2.1.12). Catalysed by glyceraldehyde 3-phosphate dehydrogenase (phosphorylating): 105034336, 105036324, 105036331, 105037818, 105039685, 105051363, 105059882. Alternatively: D-Glyceraldehyde 3-phosphate + Orthophosphate + NADP+ <=> 3-Phospho-D-glyceroyl phosphate + NADPH + H+ (R01063, EC 1.2.1.13). Catalysed by glyceraldehyde-3-phosphate dehydrogenase (NADP+) (phosphorylating): 105042746, 105050991, 105060347.
4. D-Glyceraldehyde 3-phosphate <=> Glycerone phosphate (R01015, EC 5.3.1.1). Catalysed by triosephosphate isomerase (TIM): 105044400, 105045658, 105055051, 105056934, 105059611.
5. D-Glyceraldehyde 3-phosphate + Glycerone phosphate <=> D-Fructose 1,6-bisphosphate. D-Fructose 1,6-bisphosphate <=> Glycerone phosphate + D-Glyceraldehyde 3-phosphate (R01068, EC 4.1.2.13). Catalysed by fructose-bisphosphate aldolase, class I: 105038211, 105038393, 105041129, 105043516, 105048474, 105049575, 105050625, 105051883, 105052993, 105059022, 105060505, 114914457, 140859646.
6. D-Fructose 1,6-bisphosphate <=> D-Fructose 6-phosphate. D-Fructose 1,6-bisphosphate + H2O <=> D-Fructose 6-phosphate + Orthophosphate (R00762, EC 3.1.3.11). Catalysed by fructose-1,6-bisphosphatase I: 105035321, 105038009, 105049443, 105059908.
7. D-Fructose 6-phosphate + D-Glyceraldehyde 3-phosphate <=> D-Erythrose 4-phosphate + D-Xylulose 5-phosphate (R01067, EC 2.2.1.1). Catalysed by transketolase: 105043080, 105054770, 105059450.
8. D-Erythrose 4-phosphate + Glycerone phosphate <=> Sedoheptulose 1,7-bisphosphate. Sedoheptulose 1,7-bisphosphate <=> Glycerone phosphate + D-Erythrose 4-phosphate (R01829, EC 4.1.2.13). Catalysed by fructose-bisphosphate aldolase, class I: 105038211, 105038393, 105041129, 105043516, 105048474, 105049575, 105050625, 105051883, 105052993, 105059022, 105060505, 114914457, 140859646.
9. From the product of step 7: D-Erythrose 4-phosphate + D-Fructose 6-phosphate <=> Sedoheptulose 7-phosphate + D-Glyceraldehyde 3-phosphate. Sedoheptulose 7-phosphate + D-Glyceraldehyde 3-phosphate <=> D-Erythrose 4-phosphate + D-Fructose 6-phosphate (R08575, EC 2.2.1.2). Catalysed by transaldolase: 105033486, 105035433, 105037637, 105043596, 105049749, 105059506, 105060382.
10. From the product of step 8: Sedoheptulose 1,7-bisphosphate <=> Sedoheptulose 7-phosphate. Sedoheptulose 1,7-bisphosphate + H2O <=> Sedoheptulose 7-phosphate + Orthophosphate (R01845, EC 3.1.3.37). Catalysed by sedoheptulose-bisphosphatase: 105046280, 105050547.
11. Sedoheptulose 7-phosphate + D-Glyceraldehyde 3-phosphate <=> D-Ribose 5-phosphate + D-Xylulose 5-phosphate (R01641, EC 2.2.1.1). Catalysed by transketolase: 105043080, 105054770, 105059450.
12. D-Ribose 5-phosphate <=> D-Ribulose 5-phosphate (R01056, EC 5.3.1.6). Catalysed by ribose 5-phosphate isomerase A: 105032039, 105046592, 105046826, 105047057, 105048462, 105057517.
13. From the product of step 11: D-Xylulose 5-phosphate <=> D-Ribulose 5-phosphate. D-Ribulose 5-phosphate <=> D-Xylulose 5-phosphate (R01529, EC 5.1.3.1). Catalysed by ribulose-phosphate 3-epimerase: 105048825, 105049672.
14. D-Ribulose 5-phosphate <=> D-Ribulose 1,5-bisphosphate. ATP + D-Ribulose 5-phosphate <=> ADP + D-Ribulose 1,5-bisphosphate (R01523, EC 2.7.1.19). Catalysed by phosphoribulokinase: 105043976, 105053805, 105061178.

[Pentose phosphate pathway (Pentose phosphate cycle) (module M00004, complete in this genome)]
1. beta-D-Glucose 6-phosphate <=> D-Glucono-1,5-lactone 6-phosphate. beta-D-Glucose 6-phosphate + NADP+ <=> D-Glucono-1,5-lactone 6-phosphate + NADPH + H+ (R02736, EC 1.1.1.363, 1.1.1.49). Catalysed by glucose-6-phosphate 1-dehydrogenase: 105038680, 105044954, 105048984, 105049718, 105051009, 105051357, 105058128. Alternatively: beta-D-Glucose 6-phosphate + NAD+ <=> D-Glucono-1,5-lactone 6-phosphate + NADH + H+ (R10907, EC 1.1.1.363). Catalysed by glucose-6-phosphate 1-dehydrogenase: 105038680, 105044954, 105048984, 105049718, 105051009, 105051357, 105058128.
2. D-Glucono-1,5-lactone 6-phosphate <=> 6-Phospho-D-gluconate. D-Glucono-1,5-lactone 6-phosphate + H2O <=> 6-Phospho-D-gluconate (R02035, EC 3.1.1.31). Catalysed by 6-phosphogluconolactonase: 105054080, 105054708, 105056077, 105057053, 105058106, 105059350.
3. 6-Phospho-D-gluconate <=> D-Ribulose 5-phosphate. 6-Phospho-D-gluconate + NADP+ <=> D-Ribulose 5-phosphate + CO2 + NADPH + H+ (R01528, EC 1.1.1.44). Catalysed by 6-phosphogluconate dehydrogenase: 105032435, 105042133, 105043966, 105053810. Alternatively: 6-Phospho-D-gluconate + NAD+ <=> D-Ribulose 5-phosphate + CO2 + NADH + H+ (R10221, EC 1.1.1.343). Catalysed by 6-phosphogluconate dehydrogenase: 105032435, 105042133, 105043966, 105053810.
4. D-Ribulose 5-phosphate <=> D-Xylulose 5-phosphate. Reaction R01529 (105048825, 105049672), as in step 13 of module M00165.
5. From the product of step 3: D-Ribulose 5-phosphate <=> D-Ribose 5-phosphate. Reaction R01056 (105032039, 105046592, 105046826, 105047057, 105048462, 105057517), as in step 12 of module M00165.
6. D-Ribose 5-phosphate + D-Xylulose 5-phosphate <=> Sedoheptulose 7-phosphate + D-Glyceraldehyde 3-phosphate. Reaction R01641 (105043080, 105054770, 105059450), as in step 11 of module M00165.
7. Sedoheptulose 7-phosphate + D-Glyceraldehyde 3-phosphate <=> D-Erythrose 4-phosphate + D-Fructose 6-phosphate. Reaction R08575 (105033486, 105035433, 105037637, 105043596, 105049749, 105059506, 105060382), as in step 9 of module M00165.
8. D-Erythrose 4-phosphate + D-Xylulose 5-phosphate <=> D-Fructose 6-phosphate + D-Glyceraldehyde 3-phosphate. Reaction R01067 (105043080, 105054770, 105059450), as in step 7 of module M00165.
9. D-Fructose 6-phosphate <=> alpha-D-Glucose 6-phosphate. alpha-D-Glucose 6-phosphate <=> D-Fructose 6-phosphate (R13199, EC 5.3.1.9). Catalysed by glucose-6-phosphate isomerase: 105058489, 105060694.
10. alpha-D-Glucose 6-phosphate <=> beta-D-Glucose 6-phosphate (R02739, EC 5.1.3.15, 5.3.1.9). Catalysed by glucose-6-phosphate 1-epimerase: 105039282, 105039683, 105047546, 105048422, 105049203, 105050388, 105050812, 140858410; glucose-6-phosphate isomerase: 105058489, 105060694.

[C4-dicarboxylic acid cycle, NAD - malic enzyme type (module M00171, complete in this genome)]
1. Phosphoenolpyruvate <=> Oxaloacetate. Orthophosphate + Oxaloacetate <=> H2O + Phosphoenolpyruvate + CO2 (R00345, EC 4.1.1.31). Catalysed by phosphoenolpyruvate carboxylase: 105040616, 105043985, 105047390, 105058702.
2. Oxaloacetate <=> L-Aspartate. L-Aspartate + 2-Oxoglutarate <=> Oxaloacetate + L-Glutamate (R00355, EC 2.6.1.1). Catalysed by aspartate aminotransferase, cytoplasmic: 105044252; aspartate aminotransferase, mitochondrial: 105048107.
3. L-Aspartate <=> Oxaloacetate. Reaction R00355 (105044252, 105048107), as in step 2 of module M00171.
4. Oxaloacetate <=> (S)-Malate. (S)-Malate + NAD+ <=> Oxaloacetate + NADH + H+ (R00342, EC 1.1.1.37). Catalysed by malate dehydrogenase: 105043662, 105044322, 105055679; malate dehydrogenase: 105038457, 105040661, 105041737, 105055912, 105056603, 105058543, 105060089, 105061005.
5. (S)-Malate <=> Pyruvate. (S)-Malate + NAD+ <=> Pyruvate + CO2 + NADH + H+ (R00214, EC 1.1.1.39). Catalysed by malate dehydrogenase (decarboxylating): 105042873, 105053894.
6. Pyruvate <=> L-Alanine. L-Alanine + 2-Oxoglutarate <=> Pyruvate + L-Glutamate (R00258, EC 2.6.1.2). Catalysed by alanine transaminase: 105041987, 105056662, 105058582; glutamate--glyoxylate aminotransferase: 105049882, 105050532.
7. L-Alanine <=> Pyruvate. Reaction R00258 (105041987, 105056662, 105058582, 105049882, 105050532), as in step 6 of module M00171.
8. Pyruvate <=> Phosphoenolpyruvate. ATP + Pyruvate + Orthophosphate <=> AMP + Phosphoenolpyruvate + Diphosphate (R00206, EC 2.7.9.1). Catalysed by pyruvate, orthophosphate dikinase: 105038099, 105038100.

[C4-dicarboxylic acid cycle, NADP - malic enzyme type (module M00172, complete in this genome)]
1. Phosphoenolpyruvate <=> Oxaloacetate. Reaction R00345 (105040616, 105043985, 105047390, 105058702), as in step 1 of module M00171.
2. Oxaloacetate <=> (S)-Malate. (S)-Malate + NADP+ <=> Oxaloacetate + NADPH + H+ (R00343, EC 1.1.1.82). Catalysed by malate dehydrogenase (NADP+): 105055621.
3. (S)-Malate <=> Pyruvate + CO2. (S)-Malate + NADP+ <=> Pyruvate + CO2 + NADPH + H+ (R00216, EC 1.1.1.40). Catalysed by malate dehydrogenase (oxaloacetate-decarboxylating)(NADP+): 105040502, 105040530, 105048056.
4. Pyruvate <=> Phosphoenolpyruvate. Reaction R00206 (105038099, 105038100), as in step 8 of module M00171.

[Assimilatory nitrate reduction, nitrate => ammonia (module M00531, complete in this genome)]
1. Nitrate <=> Nitrite. Nitrite + NAD+ + H2O <=> Nitrate + NADH + H+ (R00794, EC 1.7.1.1, 1.7.1.2). Catalysed by nitrate reductase (NAD(P)H): 105035363. Alternatively: Nitrite + NADP+ + H2O <=> Nitrate + NADPH + H+ (R00796, EC 1.7.1.2, 1.7.1.3). Catalysed by nitrate reductase (NAD(P)H): 105035363.
2. Nitrite <=> Ammonia. Ammonia + 2 H2O + 6 Oxidized ferredoxin <=> Nitrite + 6 Reduced ferredoxin + 6 H+ (R00790, EC 1.7.7.1). Catalysed by ferredoxin-nitrite reductase: 105060899.

[Further reactions]
Acetyl-CoA <=> Malonyl-CoA. ATP + Acetyl-CoA + HCO3- <=> ADP + Orthophosphate + Malonyl-CoA (R00742, EC 6.4.1.2). Catalysed by acetyl-CoA carboxylase, biotin carboxylase subunit: 105049274, 105050891; acetyl-CoA carboxylase carboxyl transferase subunit alpha: 105050555, 105054827, 105059024; acetyl-CoA carboxylase carboxyl transferase subunit beta: accD (12079399); acetyl-CoA carboxylase biotin carboxyl carrier protein: 105055979, 105058068; acetyl-CoA carboxylase / biotin carboxylase 1: 105041644.
3-Hydroxypropionyl-CoA <=> Propenoyl-CoA. 3-Hydroxypropionyl-CoA <=> Propenoyl-CoA + H2O (R03045, EC 4.2.1.17). Catalysed by enoyl-CoA hydratase: 105045000.
Succinate <=> Fumarate. Quinone + Succinate <=> Hydroquinone + Fumarate (R02164, EC 1.3.5.1). Catalysed by succinate dehydrogenase (ubiquinone) flavoprotein subunit: 105060109, 105060729; succinate dehydrogenase (ubiquinone) iron-sulfur subunit: 105049571, 105051324, 105052990, 105056842; succinate dehydrogenase (ubiquinone) cytochrome b560 subunit: 105046915, 105051662; succinate dehydrogenase (ubiquinone) subunit 4: 105045533, 105052741.
Fumarate <=> (S)-Malate. (S)-Malate <=> Fumarate + H2O (R01082, EC 4.2.1.2). Catalysed by fumarate hydratase, class II: 105057440.
Succinate semialdehyde <=> 4-Hydroxybutanoic acid. 4-Hydroxybutanoic acid + NADP+ <=> Succinate semialdehyde + H+ + NADPH (R09281, EC 1.1.1.-). Catalysed by glyoxylate/succinic semialdehyde reductase: 105037121, 105047663, 105051539.
Crotonoyl-CoA <=> (S)-3-Hydroxybutanoyl-CoA. (S)-3-Hydroxybutanoyl-CoA <=> Crotonoyl-CoA + H2O (R03026, EC 4.2.1.17). Catalysed by enoyl-CoA hydratase: 105045000.
Acetoacetyl-CoA <=> Acetyl-CoA. 2 Acetyl-CoA <=> CoA + Acetoacetyl-CoA (R00238, EC 2.3.1.9). Catalysed by acetyl-CoA C-acetyltransferase: 105056313, 105060540.
2-Oxoglutarate <=> Isocitrate. Isocitrate + NADP+ <=> 2-Oxoglutarate + CO2 + NADPH + H+ (R00267, EC 1.1.1.42). Catalysed by isocitrate dehydrogenase: 105039135, 105040690, 105047582, 105058809.
Isocitrate <=> cis-Aconitate. Isocitrate <=> cis-Aconitate + H2O (R01900, EC 4.2.1.3). Catalysed by aconitate hydratase: 105042560, 105051238, 105061192.
cis-Aconitate <=> Citrate. Citrate <=> cis-Aconitate + H2O (R01325, EC 4.2.1.3). Catalysed by aconitate hydratase: 105042560, 105051238, 105061192.
Citrate <=> Acetyl-CoA. ATP + Citrate + CoA <=> ADP + Orthophosphate + Acetyl-CoA + Oxaloacetate (R00352, EC 2.3.3.8). Catalysed by ATP citrate (pro-S)-lyase: 105039947, 105040030, 105045006, 105057335, 105059758, 140854670.
Oxaloacetate + Acetyl-CoA <=> Citrate. Citrate + CoA <=> Acetyl-CoA + H2O + Oxaloacetate (R00351, EC 2.3.3.1). Catalysed by citrate synthase: 105039446, 105040575, 105041280, 105048090, 105050474.
Isocitrate <=> Oxalosuccinate. Isocitrate + NADP+ <=> Oxalosuccinate + NADPH + H+ (R01899, EC 1.1.1.42). Catalysed by isocitrate dehydrogenase: 105039135, 105040690, 105047582, 105058809.
Oxalosuccinate <=> 2-Oxoglutarate. Oxalosuccinate <=> 2-Oxoglutarate + CO2 (R00268, EC 1.1.1.42). Catalysed by isocitrate dehydrogenase: 105039135, 105040690, 105047582, 105058809.
2-Oxoglutarate <=> L-Glutamate. L-Glutamate + NADP+ + H2O <=> 2-Oxoglutarate + Ammonia + NADPH + H+ (R00248, EC 1.4.1.3, 1.4.1.4). Catalysed by glutamate dehydrogenase (NAD(P)+): 105034975, 105053917, 105058731; glutamate dehydrogenase (NADP+): 105038023, 105047622.
Delta1-Piperideine-2-carboxylate <=> L-Pipecolate. L-Pipecolate + NADP+ <=> Delta1-Piperideine-2-carboxylate + NADPH + H+ (R02203, EC 1.5.1.1). Catalysed by 1-piperideine-2-carboxylate/1-pyrroline-2-carboxylate reductase [NAD(P)H]: 105054210.
2-Oxoadipate <=> (R)-2-Hydroxyglutarate. 2-Oxoadipate + Oxygen <=> (R)-2-Hydroxyglutarate + CO2 (R13011, EC 1.13.11.93). Catalysed by 2-oxoadipate dioxygenase/decarboxylase: 105040320.
Glycine <=> L-Serine. 5,10-Methylenetetrahydrofolate + Glycine + H2O <=> Tetrahydrofolate + L-Serine (R00945, EC 2.1.2.1). Catalysed by glycine hydroxymethyltransferase: 105034921, 105036886, 105038419, 105038874, 105042733, 105051832.
L-Serine <=> Hydroxypyruvate. L-Serine + Glyoxylate <=> Hydroxypyruvate + Glycine (R00588, EC 2.6.1.45). Catalysed by alanine-glyoxylate transaminase / serine-glyoxylate transaminase / serine-pyruvate transaminase: 105035354, 105057640.
Hydroxypyruvate <=> D-Glycerate. D-Glycerate + NAD+ <=> Hydroxypyruvate + NADH + H+ (R01388, EC 1.1.1.29, 1.1.1.81). Catalysed by glycerate dehydrogenase: 105044036, 105053770; glyoxylate/hydroxypyruvate reductase: 105043221, 105054285, 105054286.
2-Phospho-D-glycerate <=> Phosphoenolpyruvate. 2-Phospho-D-glycerate <=> Phosphoenolpyruvate + H2O (R00658, EC 4.2.1.11). Catalysed by enolase 1/2/3: 105034448, 105039219, 105050564, 105053561.
5-Carboxy-2-pentenoyl-CoA <=> (3S)-3-Hydroxyadipyl-CoA. 5-Carboxy-2-pentenoyl-CoA + H2O <=> (3S)-3-Hydroxyadipyl-CoA (R06942, EC 4.2.1.17). Catalysed by enoyl-CoA hydratase: 105045000.
(3S)-3-Hydroxyadipyl-CoA <=> 3-Oxoadipyl-CoA. (3S)-3-Hydroxyadipyl-CoA + NAD+ <=> 3-Oxoadipyl-CoA + NADH + H+ (R06941, EC 1.1.1.157). Catalysed by 3-hydroxybutyryl-CoA dehydrogenase: 105061572.
Acetate <=> Acetyl-CoA. ATP + Acetate + CoA <=> AMP + Diphosphate + Acetyl-CoA (R00235, EC 6.2.1.1). Catalysed by acetyl-CoA synthetase: 105050999, 105060336; acetate/butyrate---CoA ligase: 105045056, 105057401.
Formate + Tetrahydrofolate <=> 10-Formyltetrahydrofolate. Tetrahydrofolate + Formate + ATP <=> ADP + Orthophosphate + 10-Formyltetrahydrofolate (R00943, EC 6.3.4.3). Catalysed by formate--tetrahydrofolate ligase: 105053130.
10-Formyltetrahydrofolate <=> 5,10-Methenyltetrahydrofolate. 5,10-Methenyltetrahydrofolate + H2O <=> 10-Formyltetrahydrofolate + H+ (R01655, EC 3.5.4.9). Catalysed by methylenetetrahydrofolate dehydrogenase (NADP+) / methenyltetrahydrofolate cyclohydrolase: 105048445, 105052500, 105055076, 105059628.
5,10-Methenyltetrahydrofolate <=> 5,10-Methylenetetrahydrofolate. 5,10-Methylenetetrahydrofolate + NADP+ <=> 5,10-Methenyltetrahydrofolate + NADPH (R01220, EC 1.5.1.5). Catalysed by methylenetetrahydrofolate dehydrogenase (NADP+) / methenyltetrahydrofolate cyclohydrolase: 105048445, 105052500, 105055076, 105059628.
5,10-Methylenetetrahydrofolate <=> 5-Methyltetrahydrofolate. 5-Methyltetrahydrofolate + NAD+ <=> 5,10-Methylenetetrahydrofolate + NADH + H+ (R07168, EC 1.5.1.54). Catalysed by methylenetetrahydrofolate reductase (NADH): 105046056, 105047511.
(2R)-3-Sulfolactate <=> 3-Sulfopyruvate. (2R)-3-Sulfolactate + NAD+ <=> 3-Sulfopyruvate + NADH + H+ (R07136, EC 1.1.1.37). Catalysed by malate dehydrogenase: 105043662, 105044322, 105055679; malate dehydrogenase: 105038457, 105040661, 105041737, 105055912, 105056603, 105058543, 105060089, 105061005.
L-Aspartate <=> 4-Phospho-L-aspartate. ATP + L-Aspartate <=> ADP + 4-Phospho-L-aspartate (R00480, EC 2.7.2.4). Catalysed by aspartate kinase: 105049020, 105049729, 140851143; bifunctional aspartokinase / homoserine dehydrogenase 1: 105039512.
4-Phospho-L-aspartate <=> L-Aspartate 4-semialdehyde. L-Aspartate 4-semialdehyde + Orthophosphate + NADP+ <=> 4-Phospho-L-aspartate + NADPH + H+ (R02291, EC 1.2.1.11). Catalysed by aspartate-semialdehyde dehydrogenase: 105058024, 105061169.
3-Oxopropanoate <=> Acetyl-CoA. 3-Oxopropanoate + CoA + NAD+ <=> Acetyl-CoA + CO2 + NADH + H+ (R00705, EC 1.2.1.18, 1.2.1.27). Catalysed by malonate-semialdehyde dehydrogenase (acetylating) / methylmalonate-semialdehyde dehydrogenase: 105053889.
3-Oxopropanoate <=> Acetyl-CoA. 3-Oxopropanoate + CoA + NADP+ <=> Acetyl-CoA + CO2 + NADPH + H+ (R00706, EC 1.2.1.18). Catalysed by malonate-semialdehyde dehydrogenase (acetylating) / methylmalonate-semialdehyde dehydrogenase: 105053889.
D-Fructose 6-phosphate <=> D-Fructose 1,6-bisphosphate. ATP + D-Fructose 6-phosphate <=> ADP + D-Fructose 1,6-bisphosphate (R00756, EC 2.7.1.11). Catalysed by 6-phosphofructokinase 1: 105040103, 105040501, 105041408, 105041727, 105047293, 105048019, 105049935, 105058322, 105060774.
Oxaloacetate <=> Phosphoenolpyruvate. ATP + Oxaloacetate <=> ADP + Phosphoenolpyruvate + CO2 (R00341, EC 4.1.1.49). Catalysed by phosphoenolpyruvate carboxykinase (ATP): 105034557, 105054530.
Sulfate <=> Adenylyl sulfate. ATP + Sulfate <=> Diphosphate + Adenylyl sulfate (R00529, EC 2.7.7.4). Catalysed by 3'-phosphoadenosine 5'-phosphosulfate synthase: 105042220, 105044163, 105053406.
Adenylyl sulfate <=> 3'-Phosphoadenylyl sulfate. ATP + Adenylyl sulfate <=> ADP + 3'-Phosphoadenylyl sulfate (R00509, EC 2.7.1.25). Catalysed by adenylylsulfate kinase: 105054891, 105057941, 105060687; 3'-phosphoadenosine 5'-phosphosulfate synthase: 105042220, 105044163, 105053406.
Sulfite <=> Hydrogen sulfide. Hydrogen sulfide + 6 Oxidized ferredoxin + 3 H2O <=> Sulfite + 6 Reduced ferredoxin + 6 H+ (R00859, EC 1.8.7.1). Catalysed by sulfite reductase (ferredoxin): 105046522, 105056530.
Acetaldehyde <=> Acetate. Acetaldehyde + NAD+ + H2O <=> Acetate + NADH + H+ (R00710, EC 1.2.1.3). Catalysed by aldehyde dehydrogenase (NAD+): 105039198, 105039648, 105043499, 105045021, 105050327, 105050328, 105051810, 105057340, 105059357; aldehyde dehydrogenase family 7 member A1: 105042090.
Glycolate <=> Glyoxylate. Glycolate + NADP+ <=> Glyoxylate + NADPH + H+ (R00465, EC 1.1.1.79). Catalysed by glyoxylate/hydroxypyruvate reductase: 105043221, 105054285, 105054286; glyoxylate/succinic semialdehyde reductase: 105037121, 105047663, 105051539.
Glycolate <=> Glyoxylate. Glycolate + Oxygen <=> Glyoxylate + Hydrogen peroxide (R00475, EC 1.1.3.15). Catalysed by (S)-2-hydroxy-acid oxidase: 105033990, 105036923, 105058595, 105059510.
Glycolate <=> Glyoxylate. Glycolate + NAD+ <=> Glyoxylate + NADH + H+ (R00717, EC 1.1.1.29). Catalysed by glycerate dehydrogenase: 105044036, 105053770.
3-Hydroxypropanoate <=> 3-Oxopropanoate. 3-Hydroxypropanoate + NAD+ <=> 3-Oxopropanoate + NADH + H+ (R01608, EC 1.1.1.59). Catalysed by 3-hydroxyisobutyrate/3-hydroxypropionate dehydrogenase: 105049084.
Succinate <=> Succinyl-CoA. ITP + Succinate + CoA <=> IDP + Orthophosphate + Succinyl-CoA (R00727, EC 6.2.1.4). Catalysed by succinyl-CoA synthetase alpha subunit: 105046449, 105054610, 140855692; succinyl-CoA synthetase beta subunit: 105044231, 105054469.
Fumarate + Acetoacetate <=> 4-Fumarylacetoacetate. Acetoacetate + Fumarate <=> 4-Fumarylacetoacetate + H2O (R01364, EC 3.7.1.2). Catalysed by fumarylacetoacetase: 105039501.
(S)-Malate <=> Glyoxylate. (S)-Malate + CoA <=> Acetyl-CoA + H2O + Glyoxylate (R00472, EC 2.3.3.9). Catalysed by malate synthase: 105051373.
Pyruvate <=> Phosphoenolpyruvate. ATP + Pyruvate <=> ADP + Phosphoenolpyruvate (R00200, EC 2.7.1.40). Catalysed by pyruvate kinase: 105034683, 105038179, 105040705, 105042489, 105043843, 105044926, 105046216, 105046576, 105047533, 105048201, 105051730, 105053882, 105055472, 105055684, 105057280, 105058982, 105059219, 105060087, 140857531.
Pyruvate <=> Acetyl-CoA. Pyruvate + CoA + NAD+ <=> Acetyl-CoA + CO2 + NADH + H+ (R00209, EC 1.2.1.104). Catalysed by pyruvate dehydrogenase E1 component subunit alpha: 105039117, 105050071, 105050691, 105059287; pyruvate dehydrogenase E1 component subunit beta: 105034723, 105034969, 105059550, 105061405; dihydrolipoyl dehydrogenase: 105039925, 105040020, 105059764; pyruvate dehydrogenase E2 component (dihydrolipoyllysine-residue acetyltransferase): 105035588, 105038468, 105046063, 105051780, 105052355, 105054728, 105059487.
(S)-3-Hydroxybutanoyl-CoA <=> Acetoacetyl-CoA. (S)-3-Hydroxybutanoyl-CoA + NADP+ <=> Acetoacetyl-CoA + NADPH + H+ (R01976, EC 1.1.1.157). Catalysed by 3-hydroxybutyryl-CoA dehydrogenase: 105061572.
L-Glutamate <=> L-Glutamine. 2 L-Glutamate + 2 Oxidized ferredoxin <=> L-Glutamine + 2-Oxoglutarate + 2 Reduced ferredoxin + 2 H+ (R00021, EC 1.4.7.1). Catalysed by glutamate synthase (ferredoxin): 105049124, 105057601.
L-Glutamate <=> L-Glutamine. 2 L-Glutamate + NAD+ <=> L-Glutamine + 2-Oxoglutarate + NADH + H+ (R00093, EC 1.4.1.14). Catalysed by glutamate synthase (NADH): 105039187.
L-Glutamate <=> 2-Oxoglutarate. L-Glutamate + NAD+ + H2O <=> 2-Oxoglutarate + Ammonia + NADH + H+ (R00243, EC 1.4.1.3). Catalysed by glutamate dehydrogenase (NAD(P)+): 105034975, 105053917, 105058731.
